Transport in an organism or community that the file does not name
Subsystem of SRR22360830_bin.22 (ParkinsonLab/Chicken_microbiome), a genome-scale metabolic model of an organism or community that the file does not name. It holds 74 reactions and 15 genes.
The model file names no subsystems; reactions are grouped by the subsystem or pathway that their identifiers have in BiGG, VMH, KEGG or MetaCyc, so a group may be only a fragment of its pathway.

1. ATP phosphohydrolase (polar-amino-acid-importing) (rxn05146_c0), EC 3.6.3.21
   H2O [cytosol] + ATP [cytosol] + L-Glutamate [extracellular space] → Phosphate [cytosol] + H+ [cytosol] + ADP [cytosol] + L-Glutamate [cytosol]
   Genes: k141_80103_2022_1327
   MetaNetX MNXR100299

2. GLUt2 (rxn05297_c0)
   L-Glutamate [extracellular space] + H+ [extracellular space] ⇌ H+ [cytosol] + L-Glutamate [cytosol]

3. zinc transport via ABC system (rxn05150_c0), EC 3.A.1.15.-, 7.2.2.s
   H2O [cytosol] + ATP [cytosol] + Zn2+ [extracellular space] → Phosphate [cytosol] + H+ [cytosol] + ADP [cytosol] + Zn2+ [cytosol]
   Genes: k141_20256_3412_1667 or k141_71866_2278_4080
   MetaNetX MNXR105281

4. ATP phosphohydrolase (polar-amino-acid-importing) (rxn05152_c0), EC 3.6.3.21
   H2O [cytosol] + ATP [cytosol] + L-Aspartate [extracellular space] → Phosphate [cytosol] + H+ [cytosol] + ADP [cytosol] + L-Aspartate [cytosol]
   Genes: k141_80103_2022_1327
   MetaNetX MNXR96103

5. ATP phosphohydrolase (polar-amino-acid-importing) (rxn05155_c0), EC 3.6.3.21, 7.4.2.1
   H2O [cytosol] + ATP [cytosol] + L-Glutamine [extracellular space] → Phosphate [cytosol] + H+ [cytosol] + ADP [cytosol] + L-Glutamine [cytosol]
   Genes: k141_80103_2022_1327
   MetaNetX MNXR100258

6. L-glutamine reversible transport via proton symport (rxn09678_c0)
   L-Glutamine [extracellular space] + H+ [extracellular space] ⇌ H+ [cytosol] + L-Glutamine [cytosol]

7. choline transport via ABC system (rxn05159_c0)
   H2O [cytosol] + ATP [cytosol] + Choline [extracellular space] → Phosphate [cytosol] + H+ [cytosol] + ADP [cytosol] + Choline [cytosol]
   Genes: k141_21122_39372_40457

8. ATP phosphohydrolase (polar-amino-acid-importing) (rxn05164_c0), EC 3.6.3.21
   H2O [cytosol] + ATP [cytosol] + L-Histidine [extracellular space] → Phosphate [cytosol] + H+ [cytosol] + ADP [cytosol] + L-Histidine [cytosol]
   Genes: k141_80103_2022_1327
   MetaNetX MNXR100644

9. nonpolar-amino-acid-transporting ATPase (rxn05165_c0), EC 3.6.3.22
   H2O [cytosol] + ATP [cytosol] + L-Proline [extracellular space] → Phosphate [cytosol] + H+ [cytosol] + ADP [cytosol] + L-Proline [cytosol]
   Genes: k141_21122_39354_40433 or k141_80103_2025_1330
   MetaNetX MNXR103210

10. nonpolar-amino-acid-transporting ATPase (rxn05168_c0), EC 3.6.3.22
   H2O [cytosol] + ATP [cytosol] + L-Valine [extracellular space] → Phosphate [cytosol] + H+ [cytosol] + ADP [cytosol] + L-Valine [cytosol]
   Genes: k141_80103_2025_1330
   MetaNetX MNXR105187

11. ATP phosphohydrolase (polar-amino-acid-importing) (rxn05169_c0), EC 3.6.3.21
   H2O [cytosol] + ATP [cytosol] + L-Threonine [extracellular space] → Phosphate [cytosol] + H+ [cytosol] + ADP [cytosol] + L-Threonine [cytosol]
   Genes: k141_80103_2025_1330

12. Glycine betaine transport via ABC system (rxn05181_c0), EC 3.A.1.12.-
   H2O [cytosol] + ATP [cytosol] + BET [extracellular space] → Phosphate [cytosol] + H+ [cytosol] + ADP [cytosol] + BET [cytosol]
   Genes: k141_21122_39372_40457
   MetaNetX MNXR100314

13. ATP phosphohydrolase (polar-amino-acid-importing) (rxn05237_c0), EC 3.6.3.21
   H2O [cytosol] + ATP [cytosol] + L-Cysteine [extracellular space] → Phosphate [cytosol] + H+ [cytosol] + ADP [cytosol] + L-Cysteine [cytosol]
   Genes: k141_80103_2022_1327
   MetaNetX MNXR97025

14. calcium efflux  via ABC system (rxn05513_c0), EC 3.6.3.-, 3.6.3.8, 7.2.2.h
   H2O [cytosol] + ATP [cytosol] + Ca2+ [cytosol] → Phosphate [cytosol] + H+ [cytosol] + ADP [cytosol] + Ca2+ [extracellular space]
   Genes: k141_20256_3412_1667 or k141_38396_1658_4198 or k141_65194_10238_7779
   MetaNetX MNXR96435

15. iron (II) transport via ABC system (rxn05555_c0)
   H2O [cytosol] + ATP [cytosol] + Fe2+ [extracellular space] → Phosphate [cytosol] + H+ [cytosol] + ADP [cytosol] + Fe2+ [cytosol]
   Genes: k141_111933_10363_12096 or k141_20256_3448_1667

16. L-alanine transport via ABC system (periplasm) (rxn08097_c0), EC 3.6.3.22
   H2O [cytosol] + ATP [cytosol] + L-Alanine [extracellular space] → Phosphate [cytosol] + H+ [cytosol] + ADP [cytosol] + L-Alanine [cytosol]
   Genes: k141_21122_39372_40457 or k141_80103_2025_1330

17. L-asparagine transport via ABC system (periplasm) (rxn08160_c0), EC 3.6.3.21
   H2O [cytosol] + ATP [cytosol] + L-Asparagine [extracellular space] → Phosphate [cytosol] + H+ [cytosol] + ADP [cytosol] + L-Asparagine [cytosol]
   Genes: k141_80103_2022_1327

18. glycine transport in via sodium symport (periplasm) (rxn08661_c0)
   Glycine [extracellular space] + Na+ [extracellular space] ⇌ Glycine [cytosol] + Na+ [cytosol]
   Genes: k141_94169_250_1557

19. Mercury (Hg+2) ABC transporter (periplasm) (rxn08715_c0)
   H2O [cytosol] + ATP [cytosol] + Hg2+ [cytosol] → Phosphate [cytosol] + H+ [cytosol] + ADP [cytosol] + Hg2+ [extracellular space]
   Genes: k141_20256_3412_1667

20. Mg2+-importing ATPase (rxn08924_c0), EC 3.6.3.2, 7.2.2.m
   H2O [cytosol] + ATP [cytosol] + Mg [extracellular space] → Phosphate [cytosol] + H+ [cytosol] + ADP [cytosol] + Mg [cytosol]
   Genes: k141_65194_10241_7713
   MetaNetX MNXR101505

21. Lead (Pb+2) ABC transporter (rxn10344_c0)
   H2O [cytosol] + ATP [cytosol] + Pb [cytosol] → Phosphate [cytosol] + H+ [cytosol] + ADP [cytosol] + Pb [extracellular space]
   Genes: k141_20256_3412_1667

22. ATP phosphohydrolase (polar-amino-acid-importing) (rxn10862_c0), EC 3.6.3.21
   H2O [cytosol] + ATP [cytosol] + Glycine [extracellular space] → Phosphate [cytosol] + H+ [cytosol] + ADP [cytosol] + Glycine [cytosol]
   Genes: k141_21122_39372_40457

23. ATP phosphohydrolase (polar-amino-acid-importing) (rxn10883_c0), EC 3.6.3.21
   H2O [cytosol] + ATP [cytosol] + L-Serine [extracellular space] → Phosphate [cytosol] + H+ [cytosol] + ADP [cytosol] + L-Serine [cytosol]
   Genes: k141_80103_2025_1330

24. folate ABC transporter (rxn90019_c0)
   H2O [cytosol] + ATP [cytosol] + Folate [extracellular space] → Phosphate [cytosol] + H+ [cytosol] + ADP [cytosol] + Folate [cytosol]
   Genes: k141_32081_2459_1686

25. 5-Methylthio-D-ribose transport in/out via proton symport (rxn05481_c0)
   H+ [extracellular space] + 5-Methylthio-D-ribose [extracellular space] ⇌ H+ [cytosol] + 5-Methylthio-D-ribose [cytosol]

26. propionate transp or t in via proton symp or t (rxn05634_c0), EC 2.A.20.-.-
   H+ [extracellular space] + Propionate [extracellular space] ⇌ H+ [cytosol] + Propionate [cytosol]

27. (S)-Propane-1,2-diol transport via diffusion (extracellular to periplasm) (rxn07921_c0)
   1,2-Propanediol [cytosol] ⇌ 1,2-Propanediol [extracellular space]

28. acetaldehyde transport via diffusion (extracellular to periplasm) (rxn08032_c0)
   Acetaldehyde [cytosol] ⇌ Acetaldehyde [extracellular space]

29. Cyanide transport via diffusion (extracellular to periplasm) (rxn08276_c0)
   HCN [cytosol] ⇌ HCN [extracellular space]

30. Dimethyl sulfide transport via diffusion (extracellular to periplasm) (rxn08359_c0)
   Methyl sulfide [cytosol] ⇌ Methyl sulfide [extracellular space]

31. formaldehyde transport via diffusion (extracellular to periplasm) (rxn08461_c0)
   Formaldehyde [cytosol] ⇌ Formaldehyde [extracellular space]

32. Glyceraldehyde transport via diffusion (extracellular to periplasm) (rxn08635_c0)
   D-Glyceraldehyde [cytosol] ⇌ D-Glyceraldehyde [extracellular space]

33. hydrogen transport via diffusion (extracellular to periplasm) (rxn08691_c0)
   H2 [cytosol] ⇌ H2 [extracellular space]

34. molybdate transport via diffusion (extracellular to periplasm) (rxn08956_c0)
   Molybdate [cytosol] ⇌ Molybdate [extracellular space]

35. nitrious oxide transport via diffusion (extracellular to periplasm) (rxn08966_c0)
   Nitrous oxide [cytosol] ⇌ Nitrous oxide [extracellular space]

36. nitric oxide transport via diffusion (extracellular to periplasm) (rxn09008_c0)
   NO [cytosol] ⇌ NO [extracellular space]

37. propanal transport via diffusion (extracellular to periplasm) (rxn09169_c0)
   Propanal [cytosol] ⇌ Propanal [extracellular space]

38. Trimethylamine N-oxide transport via diffusion (extracellular to periplasm) (rxn09317_c0)
   (CH3)3NO [cytosol] ⇌ (CH3)3NO [extracellular space]

39. Methanethiol Transport (rxn10470_c0)
   MTTL [extracellular space] ⇌ MTTL [cytosol]

40. Methane Transport (rxn10471_c0)
   Methane [extracellular space] ⇌ Methane [cytosol]
   MetaNetX MNXR96664

41. Nitrogen exchange, diffusion (rxn10577_c0)
   N2 [extracellular space] ⇌ N2 [cytosol]

42. Ex16 (rxn31154_c0)
   hn [extracellular space] ⇌ hn [cytosol]

43. TrnRxn_cpd03662 (rxn39175_c0)
   n-Butanol [cytosol] ⇌ n-Butanol [extracellular space]

44. Acetone diffusion (rxn90022_c0)
   Acetone [cytosol] ⇌ Acetone [extracellular space]

45. rxn90023_c0
   1,3-Propanediol [cytosol] ⇌ 1,3-Propanediol [extracellular space]

46. Riboflavin permease (rxn05224_c0)
   Riboflavin [extracellular space] ⇌ Riboflavin [cytosol]

47. Branched chain amino acid:H+ symporter (Leucine) (rxn05243_c0)
   H+ [extracellular space] + L-Leucine [extracellular space] ⇌ H+ [cytosol] + L-Leucine [cytosol]

48. Branched chain amino acid:H+ symporter (Isoleucine) (rxn05244_c0)
   H+ [extracellular space] + L-Isoleucine [extracellular space] ⇌ H+ [cytosol] + L-Isoleucine [cytosol]

49. Pantothenate reversible transport via proton symport (rxn05308_c0)
   H+ [extracellular space] + PAN [extracellular space] ⇌ H+ [cytosol] + PAN [cytosol]

50. N-Acetyl-D-glucosamine transport via PEP:Pyr PTS (rxn05485_c0)
   Phosphoenolpyruvate [cytosol] + N-Acetyl-D-glucosamine [extracellular space] → Pyruvate [cytosol] + N-Acetyl-D-glucosamine 6-phosphate [cytosol]

51. pyruvate reversible transport via proton symport (rxn05469_c0)
   H+ [extracellular space] + Pyruvate [extracellular space] ⇌ H+ [cytosol] + Pyruvate [cytosol]

52. Transport of dicarboxylates, extracellular (rxn05561_c0), EC 2.A.56.-.-
   2 H+ [extracellular space] + Fumarate [extracellular space] ⇌ 2 H+ [cytosol] + Fumarate [cytosol]

53. manganese transport in via proton antiport (rxn05618_c0), EC 2.A.55.-.-
   2 H+ [cytosol] + Mn2+ [extracellular space] ⇌ Mn2+ [cytosol] + 2 H+ [extracellular space]

54. sulfate transport in via proton symport (rxn05651_c0), EC 2.A.53.-.-
   2 H+ [extracellular space] + Sulfate [extracellular space] ⇌ 2 H+ [cytosol] + Sulfate [cytosol]

55. fatty-acid-CoA ligase (octadecanoate transport via vectoral Co-A coupling) (rxn08454_c0), EC 6.2.1.2, 6.2.1.3
   ATP [cytosol] + CoA [cytosol] + H+ [extracellular space] + ocdca [extracellular space] → PPi [cytosol] + 2 H+ [cytosol] + AMP [cytosol] + strcoa [cytosol]

56. Thiamine transporter (rxn09657_c0)
   H+ [extracellular space] + Thiamin [extracellular space] ⇌ H+ [cytosol] + Thiamin [cytosol]

57. L-methionine reversible transport via proton symport (rxn09672_c0)
   H+ [extracellular space] + L-Methionine [extracellular space] ⇌ H+ [cytosol] + L-Methionine [cytosol]

58. Glycoaldehydye reversible transport (rxn09680_c0)
   Glycolaldehyde [extracellular space] ⇌ Glycolaldehyde [cytosol]

59. potassium sodium antiporter (rxn10820_c0)
   Na+ [extracellular space] + K+ [cytosol] ⇌ Na+ [cytosol] + K+ [extracellular space]
   MetaNetX MNXR101907

60. NADH-Ubiquinone Oxidoreductase (Na+ translocating) (rxn13753_c0)
   H+ [cytosol] + NADH [cytosol] + 2 Na+ [cytosol] + Ubiquinone-8 [cytosol] → NAD [cytosol] + 2 Na+ [extracellular space] + Ubiquinol-8 [cytosol]

61. heme-transporting ATPase (rxn09115_c0), EC 3.6.3.41
   H2O [cytosol] + ATP [cytosol] + Heme [cytosol] → Phosphate [cytosol] + H+ [cytosol] + ADP [cytosol] + Heme [extracellular space]

62. Cobalt-ABC transport (rxn05166_c0)
   H2O [cytosol] + ATP [cytosol] + Co2+ [extracellular space] → Phosphate [cytosol] + H+ [cytosol] + ADP [cytosol] + Co2+ [cytosol]
   Genes: k141_20256_3412_1667

63. Cobalt (Co+2) ABC transporter (periplasm) (rxn08239_c0)
   H2O [cytosol] + ATP [cytosol] + Co2+ [cytosol] → Phosphate [cytosol] + H+ [cytosol] + ADP [cytosol] + Co2+ [extracellular space]
   Genes: k141_20256_3412_1667

64. cobalt (Co+2) transport out via proton antiport (periplasm) (rxn08240_c0)
   Co2+ [cytosol] + 2 H+ [extracellular space] ⇌ 2 H+ [cytosol] + Co2+ [extracellular space]

65. nickel transport via ABC system (rxn05174_c0), EC 3.6.3.24, 7.2.2.i
   H2O [cytosol] + ATP [cytosol] + Ni2+ [extracellular space] → Phosphate [cytosol] + H+ [cytosol] + ADP [cytosol] + Ni2+ [cytosol]
   Genes: k141_20256_3412_1667 or k141_65194_10241_7713

66. Nickle (Ni+2) ABC transporter (periplasm) (rxn08989_c0)
   H2O [cytosol] + ATP [cytosol] + Ni2+ [cytosol] → Phosphate [cytosol] + H+ [cytosol] + ADP [cytosol] + Ni2+ [extracellular space]
   Genes: k141_20256_3412_1667 or k141_65194_10241_7713

67. Arginine symporter (rxn05303_c0)
   L-Arginine [extracellular space] + H+ [extracellular space] ⇌ H+ [cytosol] + L-Arginine [cytosol]
   Genes: k141_42172_1992_3236

68. L-arginine transport out via proton antiport (cytoplasm to periplasm) (rxn08154_c0)
   L-Arginine [cytosol] + H+ [extracellular space] → H+ [cytosol] + L-Arginine [extracellular space]
   Genes: k141_42172_1992_3236

69. Cadmium-translocating P-type ATPase (rxn05516_c0), EC 3.6.3.3, 3.6.3.46, 3.A.3.-.-
   H2O [cytosol] + ATP [cytosol] + Cd2+ [cytosol] → Phosphate [cytosol] + H+ [cytosol] + ADP [cytosol] + Cd2+ [extracellular space]
   Genes: k141_20256_3412_1667 or k141_65194_10238_7779

70. cadmium transport in via ABC system (rxn10453_c0)
   H2O [cytosol] + ATP [cytosol] + Cd2+ [extracellular space] → Phosphate [cytosol] + H+ [cytosol] + ADP [cytosol] + Cd2+ [cytosol]
   Genes: k141_20256_3412_1667 or k141_65194_10238_7779

71. Arginine permease (rxn05628_c0)
   Ornithine [extracellular space] + H+ [extracellular space] ⇌ H+ [cytosol] + Ornithine [cytosol]
   Genes: k141_42172_1926_3236

72. ornithine mitochondrial transport via proton antiport (rxn09731_c0)
   Ornithine [cytosol] + H+ [extracellular space] → H+ [cytosol] + Ornithine [extracellular space]
   Genes: k141_42172_1926_3236

73. Copper transport via ABC system (rxn10481_c0)
   H2O [cytosol] + ATP [cytosol] + Cu2+ [extracellular space] → Phosphate [cytosol] + H+ [cytosol] + ADP [cytosol] + Cu2+ [cytosol]
   Genes: k141_20256_3448_1667

74. copper transport out via proton antiport (rxn08275_c0)
   H+ [extracellular space] + Cu2+ [cytosol] ⇌ H+ [cytosol] + Cu2+ [extracellular space]